Glycolysis / Gluconeogenesis in Parabacteroides distasonis CL03T12C09
Subsystem of 999416.50 (emmamglass/PATHGENN), a genome-scale metabolic model of Parabacteroides distasonis CL03T12C09. It holds 25 reactions and 51 genes.
The model file names no subsystems; reactions are grouped by the subsystem or pathway that their identifiers have in BiGG, VMH, KEGG or MetaCyc, so a group may be only a fragment of its pathway.
Gene identifiers with a prefix, such as parc:CI960_19355, appear to be sequence matches in KEGG and can belong to other species.

- 3-Phosphoglycerate ⇌ 2-Phospho-D-glycerate in the cytosol. 2-Phospho-D-glycerate 2,3-phosphomutase (EC 5.4.2.1, 5.4.2.11, 5.4.2.12), encoded by parc:CI960_19355 or parc:CI960_19500 or parc:CI960_00620 or parc:CI960_04715 or pdi:BDI_0596.
- 2-Phospho-D-glycerate ⇌ H2O + Phosphoenolpyruvate in the cytosol. 14-3-2-protein (EC 4.2.1.11), encoded by pdi:BDI_2351 or parc:CI960_23065.
- ADP + Phosphoenolpyruvate + H+ ⇌ ATP + Pyruvate in the cytosol. ATP:pyruvate 2-O-phosphotransferase (EC 2.7.1.40), encoded by pdi:BDI_3302.
- CoA + Pyruvate + 2 Oxidizedferredoxin ⇌ CO2 + Acetyl-CoA + H+ + 2 Reducedferredoxin in the cytosol. pyruvate synthase (EC 1.2.7.-, 1.2.7.1), encoded by pdi:BDI_1391 or pdi:BDI_2806 or pru:PRU_1149 or pdi:BDI_1392 or parc:CI960_05425 or pdi:BDI_2807.
- ATP + CoA + Acetate ⇌ ADP + Phosphate + Acetyl-CoA in the cytosol. Acetate--Coa Ligase (Adp-Forming) (EC 6.2.1.13), encoded by pyc:TQ32_03300.
- Pyruvate + TPP + H+ → CO2 + 2-Hydroxyethyl-ThPP in the cytosol. pyruvate dehydrogenase E1 component alpha subunit (EC 1.2.4.1, 2.2.1.6, 4.1.1.1), encoded by pdi:BDI_2071 or pdi:BDI_2072.
- ATP + Oxaloacetate ⇌ ADP + CO2 + Phosphoenolpyruvate in the cytosol. ATP:oxaloacetate carboxy-lyase (transphosphorylating) (EC 4.1.1.49), encoded by pdi:BDI_2805.
- ATP + 3-Phosphoglycerate ⇌ 1,3-Bisphospho-D-glycerate + ADP in the cytosol. 3-PGK (EC 2.7.2.3), encoded by parc:CI960_07310.
- NAD + Phosphate + Glyceraldehyde3-phosphate ⇌ NADH + H+ + 1,3-Bisphospho-D-glycerate in the cytosol. 3-phosphoglyceraldehyde dehydrogenase (EC 1.2.1.12, 1.2.1.59), encoded by pdi:BDI_0287.
- D-Glucose ⇌ beta-D-Glucose in the cytosol. Aldose 1-epimerase (EC 5.1.3.3), encoded by synp:Syn7502_02178 or parc:CI960_01890 or parc:CI960_06320.
- ATP + beta-D-Glucose ⇌ beta-D-Glucose 6-phosphate + ADP + H+ in the cytosol. Glucokinase (EC 2.7.1.1, 2.7.1.2), encoded by parc:CI960_05545 or bmet:BMMGA3_11670 or parc:CI960_09965 or parc:CI960_06515 or myl:C3E77_01360 or pdi:BDI_3589 or pdi:BDI_1863 or parc:CI960_20625.
- D-glucose-6-phosphate ⇌ beta-D-Glucose 6-phosphate in the cytosol. Glucose-6-Phosphate Isomerase (EC 5.1.3.15, 5.3.1.9), encoded by parc:CI960_03845.
- beta-D-Glucose 6-phosphate ⇌ D-fructose-6-phosphate in the cytosol. Glucose-6-Phosphate Isomerase (EC 5.3.1.9), encoded by parc:CI960_03845.
- Dihydrolipoamide-E + NAD ⇌ Enzyme N6-(lipoyl)lysine + NADH + H+ in the cytosol. Enzyme N6-(Dihydrolipoyl)Lysine:Nad+ Oxidoreductase; Dihydrolipoyl Dehydrogenase (EC 1.8.1.4), encoded by pdi:BDI_0690 or pdi:BDI_3052.
- H2O + Glucose-1-phosphate → Phosphate + ALPHA-D-GLUCOSE in the cytosol. Alpha-D-Glucose-1-Phosphate Phosphohydrolase (EC 3.1.3.10), encoded by pdi:BDI_1644.
- ATP + ALPHA-D-GLUCOSE ⇌ 6-O-phosphonato-alpha-D-glucopyranose + ADP + H+ in the cytosol. ATP:alpha-D-glucose 6-phosphotransferase (EC 2.7.1.1, 2.7.1.2), encoded by parc:CI960_05545 or bmet:BMMGA3_11670 or parc:CI960_09965 or parc:CI960_06515 or myl:C3E77_01360 or pdi:BDI_3589 or pdi:BDI_1863 or parc:CI960_20625.
- 6-O-phosphonato-alpha-D-glucopyranose ⇌ 6-O-phosphonato-beta-D-fructofuranose in the cytosol. RXN-6182 (EC 5.3.1.9), encoded by parc:CI960_03845.
- ATP + 6-O-phosphonato-beta-D-fructofuranose ⇌ ADP + H+ + 1,6-di-O-phosphonato-beta-D-fructofuranose in the cytosol. 6-phosphofructokinase (EC 2.7.1.11), encoded by parc:CI960_20400 or pdi:BDI_3741 or parc:CI960_00605.
- 1,6-di-O-phosphonato-beta-D-fructofuranose ⇌ Glycerone-phosphate + Glyceraldehyde3-phosphate in the cytosol. 1,6-Diphosphofructose aldolase (EC 4.1.2.13), encoded by pdi:BDI_1944 or parc:CI960_11645 or dov:DSCO28_33870 or parc:CI960_00625.
- Glyceraldehyde3-phosphate ⇌ Glycerone-phosphate in the cytosol. Triosephosphate Isomerase (EC 5.3.1.1), encoded by peo:AS203_08950 or pdi:BDI_2695.
- H2O + 1,6-di-O-phosphonato-beta-D-fructofuranose ⇌ Phosphate + 6-O-phosphonato-beta-D-fructofuranose in the cytosol. D-fructose 1,6-diphosphatase (EC 3.1.3.11), encoded by pdi:BDI_3671.
- Glucose-1-phosphate ⇌ D-glucose-6-phosphate in the cytosol. Phosphoglucomutase (EC 5.4.2.2, 5.4.2.5), encoded by salx:SALLE_v1c03860 or parc:CI960_16915.
- Ethanol + NAD ⇌ NADH + H+ + Acetaldehyde in the cytosol. ALCOHOL-DEHYDROG-RXN (EC 1.1.1.1, 1.1.1.71), encoded by bfr:BF1290.
- H2O + NAD + Acetaldehyde ⇌ NADH + Acetate + 2 H+ in the cytosol. Aldehyde Dehydrogenase, Putative (Aldh) (EC 1.2.1.3, 1.2.1.5), encoded by sld:T261_0279.
- ATP + CoA + Acetate → PPi + AMP + Acetyl-CoA + H+ in the cytosol. Acetyl-Coa Synthetase (EC 6.2.1.1), encoded by rch:RUM_09930 or pdi:BDI_2255.

Genes: parc:CI960_19355, parc:CI960_19500, parc:CI960_00620, parc:CI960_04715, pdi:BDI_0596, pyc:TQ32_03300, parc:CI960_05545, bmet:BMMGA3_11670, parc:CI960_09965, parc:CI960_06515, myl:C3E77_01360, pdi:BDI_3589, pdi:BDI_1863, parc:CI960_20625, pdi:BDI_1391, pdi:BDI_2806, pru:PRU_1149, pdi:BDI_1392, parc:CI960_05425, pdi:BDI_2807, peo:AS203_08950, pdi:BDI_2695, parc:CI960_07310, rch:RUM_09930, pdi:BDI_2255, synp:Syn7502_02178, parc:CI960_01890, parc:CI960_06320, parc:CI960_20400, pdi:BDI_3741, parc:CI960_00605, pdi:BDI_0287, pdi:BDI_0690, pdi:BDI_3052, pdi:BDI_2071, pdi:BDI_2072, pdi:BDI_2351, parc:CI960_23065, pdi:BDI_1944, parc:CI960_11645, dov:DSCO28_33870, parc:CI960_00625, pdi:BDI_3671, pdi:BDI_1644, parc:CI960_03845, salx:SALLE_v1c03860, parc:CI960_16915, bfr:BF1290, pdi:BDI_3302, pdi:BDI_2805, sld:T261_0279